Fatty acid metabolism in Arabidopsis thaliana
Subsystem of Model Exported from COBRA Toolbox (sysbiolux/ISB705MetabolicNetworkModeling), a genome-scale metabolic model of Arabidopsis thaliana. It holds 35 reactions and 28 genes.

1. acetyl-CoA C-acyltransferase, putative / 3-ketoacyl-CoA thiolase, putative (R00238_c), EC 2.3.1.16, 2.3.1.9
   2 Acetyl-CoA <=> Acetoacetyl-CoA + CoA_c  (unknownCompartment3)
   Genes: PKT4 or PKT3 or ACAT2 or KAT5

2. acetyl-CoA C-acyltransferase, putative / 3-ketoacyl-CoA thiolase, putative (R00238_m), EC 2.3.1.9
   2 Acetyl-CoA <=> Acetoacetyl-CoA + CoA_m  (unknownCompartment5)
   Genes: ACAT2

3. acetyl-CoA C-acyltransferase, putative / 3-ketoacyl-CoA thiolase, putative (R00238_p), EC 2.3.1.9
   2 Acetyl-CoA <=> Acetoacetyl-CoA + CoA  (unknownCompartment6)
   Genes: ACAT2

4. acetyl-CoA C-acyltransferase, putative / 3-ketoacyl-CoA thiolase, putative (R00238_x), EC 2.3.1.9
   2 Acetyl-CoA <=> Acetoacetyl-CoA + CoA_x  (unknownCompartment8)
   Genes: ACAT2

5. 3-hydroxyacyl-CoA dehydrogenase (R01975_x), EC 1.1.1.35
   (S)-3-Hydroxybutanoyl-CoA + NAD+_x <=> Acetoacetyl-CoA + NADH_x  (unknownCompartment8)
   Genes: MFP2 or AIM1

6. 3-hydroxyacyl-CoA dehydrogenase (R04737_x), EC 1.1.1.211
   (S)-3-Hydroxyhexadecanoyl-CoA + NAD+_x <=> 3-Oxopalmitoyl-CoA + NADH_x  (unknownCompartment8)
   Genes: MFP2 or AIM1

7. acetyl-CoA C-acyltransferase, putative / 3-ketoacyl-CoA thiolase, putative (R03991_x), EC 2.3.1.155
   Acetyl-CoA + Tetradecanoyl-CoA <=> 3-Oxopalmitoyl-CoA + CoA_x  (unknownCompartment8)

8. acetyl-CoA C-acyltransferase, putative / 3-ketoacyl-CoA thiolase, putative (R01177_x), EC 2.3.1.16, 2.3.1.9
   Acetyl-CoA + Butanoyl-CoA <=> 3-Oxohexanoyl-CoA + CoA_x  (unknownCompartment8)
   Genes: PKT4 or PKT3 or ACAT2 or KAT5

9. 3-hydroxyacyl-CoA dehydrogenase (R04748_x), EC 1.1.1.211
   (S)-Hydroxyhexanoyl-CoA + NAD+_x <=> 3-Oxohexanoyl-CoA + NADH_x  (unknownCompartment8)
   Genes: MFP2 or AIM1

10. 3-hydroxyacyl-CoA dehydrogenase (R04739_x), EC 1.1.1.211
   (S)-3-Hydroxytetradecanoyl-CoA + NAD+_x <=> 3-Oxotetradecanoyl-CoA + NADH_x  (unknownCompartment8)
   Genes: MFP2 or AIM1

11. acetyl-CoA C-acyltransferase, putative / 3-ketoacyl-CoA thiolase, putative (R03858_x), EC 2.3.1.16
   Acetyl-CoA + Lauroyl-CoA <=> 3-Oxotetradecanoyl-CoA + CoA_x  (unknownCompartment8)
   Genes: PKT4 or PKT3 or KAT5

12. long-chain-fatty-acid--CoA ligase / long-chain acyl-CoA synthetase (LACS6) (R01280_x), EC 6.2.1.3
   ATP_x + CoA_x + Hexadecanoic acid_x <=> AMP_x + Palmitoyl-CoA + Pyrophosphate_x  (unknownCompartment8)
   Genes: LACS2 or LACS3 or LACS9 or LACS6 or AT4G11030 or AAE15 or LACS4 or LACS7

13. acyl-CoA oxidase (R01279_x), EC 1.3.99.-, 1.3.99.13
   Oxygen_x + Palmitoyl-CoA => H2O2_x + trans-Hexadec-2-enoyl-CoA  (unknownCompartment8)
   Genes: DET2

14. enoyl-CoA hydratase/isomerase family protein (R04738_x), EC 4.2.1.74
   (S)-3-Hydroxyhexadecanoyl-CoA <=> H2O_x + trans-Hexadec-2-enoyl-CoA  (unknownCompartment8)

15. enoyl-CoA hydratase/isomerase family protein (R03026_x), EC 4.2.1.17
   Crotonoyl-CoA + H2O_x <=> (S)-3-Hydroxybutanoyl-CoA  (unknownCompartment8)
   Genes: MFP2 or ECHIA or AT4G16800 or AIM1

16. enoyl-CoA hydratase/isomerase family protein (R04170_x), EC 4.2.1.74
   (S)-3-Hydroxydodecanoyl-CoA <=> 2-trans-Dodecenoyl-CoA + H2O_x  (unknownCompartment8)

17. enoyl-CoA hydratase/isomerase family protein (R04740_x), EC 4.2.1.74
   (S)-3-Hydroxytetradecanoyl-CoA <=> H2O_x + trans-Tetradec-2-enoyl-CoA  (unknownCompartment8)

18. enoyl-CoA hydratase/isomerase family protein (R04744_x), EC 4.2.1.74
   (S)-Hydroxydecanoyl-CoA <=> H2O_x + trans-Dec-2-enoyl-CoA  (unknownCompartment8)

19. enoyl-CoA hydratase/isomerase family protein (R04746_x), EC 4.2.1.74
   (S)-Hydroxyoctanoyl-CoA <=> H2O_x + trans-Oct-2-enoyl-CoA  (unknownCompartment8)

20. enoyl-CoA hydratase/isomerase family protein (R04749_x), EC 4.2.1.74
   (S)-Hydroxyhexanoyl-CoA <=> H2O_x + trans-Hex-2-enoyl-CoA  (unknownCompartment8)

21. acetyl-CoA C-acyltransferase, putative / 3-ketoacyl-CoA thiolase, putative (R03778_x), EC 2.3.1.16
   Acetyl-CoA + Octanoyl-CoA <=> 3-Oxodecanoyl-CoA + CoA_x  (unknownCompartment8)
   Genes: PKT4 or PKT3 or KAT5

22. 3-hydroxyacyl-CoA dehydrogenase (R04743_x), EC 1.1.1.211
   (S)-Hydroxydecanoyl-CoA + NAD+_x <=> 3-Oxodecanoyl-CoA + NADH_x  (unknownCompartment8)
   Genes: MFP2 or AIM1

23. 3-hydroxyacyl-CoA dehydrogenase (R04741_x), EC 1.1.1.211
   (S)-3-Hydroxydodecanoyl-CoA + NAD+_x <=> 3-Oxododecanoyl-CoA + NADH_x  (unknownCompartment8)
   Genes: MFP2 or AIM1

24. acetyl-CoA C-acyltransferase, putative / 3-ketoacyl-CoA thiolase, putative (R04742_x), EC 2.3.1.16
   Acetyl-CoA + Decanoyl-CoA <=> 3-Oxododecanoyl-CoA + CoA_x  (unknownCompartment8)
   Genes: PKT4 or PKT3 or KAT5

25. acetyl-CoA C-acyltransferase, putative / 3-ketoacyl-CoA thiolase, putative (R04747_x), EC 2.3.1.16
   Acetyl-CoA + Hexanoyl-CoA <=> 3-Oxooctanoyl-CoA + CoA_x  (unknownCompartment8)
   Genes: PKT4 or PKT3 or KAT5

26. 3-hydroxyacyl-CoA dehydrogenase (R04745_x), EC 1.1.1.211
   (S)-Hydroxyoctanoyl-CoA + NAD+_x <=> 3-Oxooctanoyl-CoA + NADH_x  (unknownCompartment8)
   Genes: MFP2 or AIM1

27. alcohol dehydrogenase, putative (R00623_c), EC 1.1.1.71
   NAD+ + Primary alcohol <=> Aldehyde + H+_c + NADH  (unknownCompartment3)

28. aldehyde dehydrogenase, mitochondrial (ALDH3) (R00631_c), EC 1.2.1.3
   Fatty acid + NADH => Aldehyde + H2O_c + NAD+  (unknownCompartment3)
   Genes: ALDH2B7 or ALDH7B4 or ALDH2B4 or ALDH3I1

29. acyl-CoA oxidase, putative (R01175N_x), EC 1.3.3.6, 1.3.99.3
   Butanoyl-CoA + Oxygen_x => Crotonoyl-CoA + H2O2_x  (unknownCompartment8)
   Genes: ACX3 or ACX6 or ACX5 or IBR3 or ACX4 or ACX1 or ACX2

30. short-chain acyl-CoA oxidase (R02487_c), EC 1.3.99.7
   FAD + Glutaryl-CoA => CO2_c + Crotonoyl-CoA + FADH2  (unknownCompartment3)

31. acyl-CoA oxidase, putative (R03777N_x), EC 1.3.3.6, 1.3.99.3
   Octanoyl-CoA + Oxygen_x => H2O2_x + trans-Oct-2-enoyl-CoA  (unknownCompartment8)
   Genes: ACX3 or ACX6 or ACX5 or IBR3 or ACX4 or ACX1 or ACX2

32. acyl-CoA oxidase, putative (R03857N_x), EC 1.3.3.6, 1.3.99.3
   Lauroyl-CoA + Oxygen_x => 2-trans-Dodecenoyl-CoA + H2O2_x  (unknownCompartment8)
   Genes: ACX3 or ACX6 or ACX5 or IBR3 or ACX4 or ACX1 or ACX2

33. acyl-CoA oxidase, putative (R03990N_x), EC 1.3.3.6, 1.3.99.3
   Oxygen_x + Tetradecanoyl-CoA => H2O2_x + trans-Tetradec-2-enoyl-CoA  (unknownCompartment8)
   Genes: ACX3 or ACX6 or ACX5 or IBR3 or ACX4 or ACX1 or ACX2

34. acyl-CoA oxidase, putative (R04751N_x), EC 1.3.3.6, 1.3.99.3
   Hexanoyl-CoA + Oxygen_x => H2O2_x + trans-Hex-2-enoyl-CoA  (unknownCompartment8)
   Genes: ACX3 or ACX6 or ACX5 or IBR3 or ACX4 or ACX1 or ACX2

35. acyl-CoA oxidase, putative (R04754N_x), EC 1.3.3.6, 1.3.99.3
   Decanoyl-CoA + Oxygen_x => H2O2_x + trans-Dec-2-enoyl-CoA  (unknownCompartment8)
   Genes: ACX3 or ACX6 or ACX5 or IBR3 or ACX4 or ACX1 or ACX2

Genes: PKT4, PKT3, ACAT2, KAT5, ALDH2B7, ALDH7B4, ALDH2B4, ALDH3I1, ACX3, ACX6, ACX5, IBR3, ACX4, ACX1, ACX2, DET2, LACS2, LACS3, LACS9, LACS6, AT4G11030, AAE15, LACS4, LACS7, MFP2, ECHIA, AT4G16800, AIM1